Heparan sulfate degradation in Mus musculus
Subsystem of Published model iMM1415, a genome-scale metabolic model of Mus musculus. It holds 27 reactions and 6 genes.
The model file names no subsystems; reactions are grouped by the subsystem or pathway that their identifiers have in BiGG, VMH, KEGG or MetaCyc, so a group may be only a fragment of its pathway.

1. Heparan sulfate proteoglycan protease, lysosome (endosome)
   H2O + Heparan sulfate proteoglycan => Ser__Gly/Ala__X__Gly + Heparan sulfate, free chain  (lysosome)

2. N-acetylglucosamine-6-sulfatase, lysosomal
   H2O + Heparan sulfate, free chain <=> H+ + Heparan sulfate, degradation product 1 + Sulfate  (lysosome)
   Genes: Gns

3. Heparan-N-sulfatase, lysosomal
   H2O + Heparan sulfate, degradation product 1 => H+ + Heparan sulfate, degradation product 2 + Sulfate  (lysosome)
   Genes: Sgsh

4. Heparan-glucosaminide N-acetyltransferase, lysosomal
   Acetyl-CoA [cytosol] + Heparan sulfate, degradation product 2 [lysosome] => CoA [cytosol] + H+ [lysosome] + Heparan sulfate, degradation product 3 [lysosome]

5. Alpha-N-acetylglucosaminidase, lysosomal
   H2O + Heparan sulfate, degradation product 3 => N-Acetyl-D-glucosamine + Heparan sulfate, degradation product 4  (lysosome)
   Genes: Naglu

6. Alpha-L-iduronidase, lysosomal
   H2O + Heparan sulfate, degradation product 4 => Heparan sulfate, degradation product 5 + L-Iduronate  (lysosome)
   Genes: Idua

7. N-acetylglucosamine-6-sulfatase, lysosomal
   H2O + Heparan sulfate, degradation product 5 <=> H+ + Heparan sulfate, degradation product 6 + Sulfate  (lysosome)
   Genes: Gns

8. Heparan-N-sulfatase, lysosomal
   H2O + Heparan sulfate, degradation product 6 => H+ + Heparan sulfate, degradation product 7 + Sulfate  (lysosome)
   Genes: Sgsh

9. Heparan-glucosaminide N-acetyltransferase, lysosomal
   Acetyl-CoA [cytosol] + Heparan sulfate, degradation product 7 [lysosome] => CoA [cytosol] + H+ [lysosome] + Heparan sulfate, degradation product 8 [lysosome]

10. Alpha-N-acetylglucosaminidase, lysosomal
   H2O + Heparan sulfate, degradation product 8 => N-Acetyl-D-glucosamine + Heparan sulfate, degradation product 9  (lysosome)
   Genes: Naglu

11. Beta-glucuronidase, lysosomal
   H2O + Heparan sulfate, degradation product 9 => D-Glucuronate + Heparan sulfate, degradation product 10  (lysosome)
   Genes: Gusb

12. N-acetylglucosamine-3-sulfatase, lysosomal
   H2O + Heparan sulfate, degradation product 10 <=> H+ + Heparan sulfate, degradation product 11 + Sulfate  (lysosome)

13. N-acetylglucosamine-6-sulfatase, lysosomal
   H2O + Heparan sulfate, degradation product 11 <=> H+ + Heparan sulfate, degradation product 12 + Sulfate  (lysosome)
   Genes: Gns

14. Heparan-N-sulfatase, lysosomal
   H2O + Heparan sulfate, degradation product 12 => H+ + Heparan sulfate, degradation product 13 + Sulfate  (lysosome)
   Genes: Sgsh

15. Heparan-glucosaminide N-acetyltransferase, lysosomal
   Acetyl-CoA [cytosol] + Heparan sulfate, degradation product 13 [lysosome] => CoA [cytosol] + H+ [lysosome] + Heparan sulfate, degradation product 14 [lysosome]

16. Alpha-N-acetylglucosaminidase, lysosomal
   H2O + Heparan sulfate, degradation product 14 => N-Acetyl-D-glucosamine + Heparan sulfate, degradation product 15  (lysosome)
   Genes: Naglu

17. Iduronate-2-sulfatase, lysosomal
   H2O + Heparan sulfate, degradation product 15 => H+ + Heparan sulfate, degradation product 16 + Sulfate  (lysosome)
   Genes: Ids or Ids

18. Alpha-L-iduronidase, lysosomal
   H2O + Heparan sulfate, degradation product 16 => Heparan sulfate, degradation product 17 + L-Iduronate  (lysosome)
   Genes: Idua

19. N-acetylglucosamine-3-sulfatase, lysosomal
   H2O + Heparan sulfate, degradation product 17 <=> H+ + Heparan sulfate, degradation product 18 + Sulfate  (lysosome)

20. Heparan-N-sulfatase, lysosomal
   H2O + Heparan sulfate, degradation product 18 => H+ + Heparan sulfate, degradation product 19 + Sulfate  (lysosome)
   Genes: Sgsh

21. Heparan-glucosaminide N-acetyltransferase, lysosomal
   Acetyl-CoA [cytosol] + Heparan sulfate, degradation product 19 [lysosome] => CoA [cytosol] + H+ [lysosome] + Heparan sulfate, degradation product 20 [lysosome]

22. Alpha-N-acetylglucosaminidase, lysosomal
   H2O + Heparan sulfate, degradation product 20 => N-Acetyl-D-glucosamine + Heparan sulfate, degradation product 21  (lysosome)
   Genes: Naglu

23. Iduronate-2-sulfatase, lysosomal
   H2O + Heparan sulfate, degradation product 21 => H+ + Heparan sulfate, degradation product 22 + Sulfate  (lysosome)
   Genes: Ids or Ids

24. Alpha-L-iduronidase, lysosomal
   H2O + Heparan sulfate, degradation product 22 => Heparan sulfate, degradation product 23 + L-Iduronate  (lysosome)
   Genes: Idua

25. N-acetylglucosamine-3-sulfatase, lysosomal
   H2O + Heparan sulfate, degradation product 23 <=> H+ + Heparan sulfate, degradation product 24 + Sulfate  (lysosome)

26. Alpha-N-acetylglucosaminidase, lysosomal
   H2O + Heparan sulfate, degradation product 24 => N-Acetyl-D-glucosamine + Heparan sulfate, degradation product 25  (lysosome)
   Genes: Naglu

27. Degradation of proteoglycan linkage region, lysosomal
   3 H2O + Heparan sulfate, degradation product 25 => 2 D-Galactose + D-Glucuronate + D-Xylose  (lysosome)

Genes: Gusb, Naglu, Sgsh, Idua, Ids, Gns